Pathway: Bacterial chemotaxis - Sulfitobacter sp. S190
KEGG pathway susq02030
Organism: Sulfitobacter sp. S190 (Prokaryotes > Bacteria > Alphaproteobacteria > Sulfitobacter)
Projected from a reference pathway through KEGG orthologs, so not all of it need apply to this organism.
Only part of this genome's gene assignments is listed here.
Class: Cellular Processes > Cell motility

Genes
  motA (K3756_17130): chemotaxis protein MotA [K02556]
  K3756_14400: chemotaxis protein CheB [K03412; EC 3.1.1.61, 3.5.1.44]
  K3756_01285: PAS domain S-box protein [K13924; EC 2.1.1.80, 3.1.1.61]
